One subsystem of SRR9275443.asm1 (Gibbons-Lab/2021_microbiome_course_data), a genome-scale metabolic model of an organism or community that the file does not name: 5 reactions.
The model file names no subsystems; reactions are grouped by the subsystem or pathway that their identifiers have in BiGG, VMH, KEGG or MetaCyc, so a group may be only a fragment of its pathway.

1. Acetamide transport, extracellular
   Acetamide [extracellular space] -> Acetamide [cytosol]
   MetaNetX MNXR95496

2. Release of biotin across the basolatral membrane
   Biotin [cytosol] <-> Biotin [extracellular space]
   Rhea 28458, 28459; MetaNetX MNXR96333

3. DHPt
   4,5-dihydroxy-2,3-pentanedione [cytosol] -> 4,5-dihydroxy-2,3-pentanedione [extracellular space]

4. IBTOLt
   Isobutanol [cytosol] -> Isobutanol [extracellular space]

5. Thiamine transprot (passive - red blood cell)
   Thiamin [extracellular space] <-> Thiamin [cytosol]
   MetaNetX MNXR131128

Subsystem: Transport of unknown mechanism